One subsystem of Phenylobacterium-zucineum (paromita98/RECONSTRUCTION-OF-GENOME-SCALE-METABOLIC-MODEL), a genome-scale metabolic model of Phenylobacterium zucineum: 3 reactions and 1 gene.

- (2S)-2-Methylacyl-CoA <=> (2R)-2-Methylacyl-CoA in the cytosol. (2S)-2-Methylacyl-CoA 2-epimerase (EC 5.1.99.4), encoded by NC_011144_1_1820801_1819710.
- (25R)-3alpha,7alpha-Dihydroxy-5beta-cholestanoyl-CoA <=> (25S)-3alpha,7alpha-Dihydroxy-5beta-cholestanoyl-CoA in the cytosol. 3alpha,7alpha-dihydroxy-5beta-cholestanoyl-CoA 25-epimerase (EC 5.1.99.4), encoded by NC_011144_1_1820801_1819710.
- 3 H+ + (25R)-3alpha,7alpha,12alpha-Trihydroxy-5beta-cholestan-26-oyl-CoA <=> (25S)-3alpha,7alpha,12alpha-Trihydroxy-5beta-cholestan-26-oyl-CoA in the cytosol. 3alpha,7alpha,12alpha-trihydroxy-5beta-cholestan-26-oyl-CoA25-epimerase (EC 5.1.99.4), encoded by NC_011144_1_1820801_1819710.

Subsystem: cholesterol degradation to androstenedione III (anaerobic)